Cardiolipin Biosynthesis CL(18:0/20:2(11Z,14Z)/14:0/20:3(11Z,14Z,17Z)) (SMP0212989)

Organism: Homo sapiens
Category: Metabolite Pathway / Metabolic

Summary:
Cardiolipin (CL) is an important component of the inner mitochondrial membrane where it constitutes about 20% of the total lipid composition. It is essential for the optimal function of numerous enzymes that are involved in mitochondrial energy metabolism (Wikipedia). Cardiolipin biosynthesis occurs mainly in the mitochondria, but there also exists an alternative synthesis route for CDP-diacylglycerol that takes place in the endoplasmic reticulum. This second route may supplement this pathway. All membrane-localized enzymes are coloured dark green in the image. First, dihydroxyacetone phosphate (or glycerone phosphate) from glycolysis is used by the cytosolic enzyme glycerol-3-phosphate dehydrogenase [NAD(+)] to synthesize sn-glycerol 3-phosphate. Second, the mitochondrial outer membrane enzyme glycerol-3-phosphate acyltransferase esterifies an acyl-group to the sn-1 position of sn-glycerol 3-phosphate to form 1-acyl-sn-glycerol 3-phosphate (lysophosphatidic acid or LPA). Third, the enzyme 1-acyl-sn-glycerol-3-phosphate acyltransferase converts LPA into phosphatidic acid (PA or 1,2-diacyl-sn-glycerol 3-phosphate) by esterifying an acyl-group to the sn-2 position of the glycerol backbone. PA is then transferred to the inner mitochondrial membrane to continue cardiolipin synthesis. Fourth, magnesium-dependent phosphatidate cytidylyltransferase catalyzes the conversion of PA into CDP-diacylglycerol. Fifth, CDP-diacylglycerol--glycerol-3-phosphate 3-phosphatidyltransferase synthesizes phosphatidylglycerophosphate (PGP). Sixth, phosphatidylglycerophosphatase and protein-tyrosine phosphatase dephosphorylates PGP to form phosphatidylglycerol (PG). Last, cardiolipin synthase catalyzes the synthesis of cardiolipin by transferring a phosphatidyl group from a second CDP-diacylglycerol to PG. It requires a divalent metal cation cofactor.

References:
PMID 16678169, PMID 21173190, PMID 22409430, PMID 16460752, PMID 24549054, PMID 7772607, PMID 14702039, PMID 17974005